Tyrosine metabolism in Arcanobacterium haemolyticum DSM 20595
Subsystem of EMBL GEMs Arcanobacterium haemolyticum DSM 20595, a genome-scale metabolic model of Arcanobacterium haemolyticum DSM 20595. It holds 3 reactions and 2 genes.
The model file names no subsystems; reactions are grouped by the subsystem or pathway that their identifiers have in BiGG, VMH, KEGG or MetaCyc, so a group may be only a fragment of its pathway.

1. 4 carboxy 2 hydroxymuconate 6 semialdehyde dehydrogenase (4C2HM6SADH), EC 1.2.1.60
   H2O + Nicotinamide adenine dinucleotide + 2-Hydroxy-5-carboxymethylmuconate-Semialdehyde => 2 H+ + Nicotinamide adenine dinucleotide - reduced + 5-Carboxymethyl-2-hydroxymuconate  (cytosol)

2. 2-hydroxyhepta-2,4-diene-1,7-dioate isomerase (HHDDI)
   2-Hydroxyhepta-2-4-dienedioate <=> 2-Oxohept-3-ene-1,7-dioate  (cytosol)
   Genes: WP_013170309.1

3. 2-oxo-hept-3-ene-1,7-dioate hydratase (OHEDH), EC 4.2.1.-
   H2O + 2-Oxohept-3-ene-1,7-dioate => 2,4-Dihydroxyhept-2-enedioate  (cytosol)
   Genes: WP_013170646.1